Butanoate metabolism in Escherichia coli MS 115-1
Subsystem of Escherichia_29 (cgj-tang/MAMBO_MCMC_run), a genome-scale metabolic model of Escherichia coli MS 115-1. It holds 3 reactions and 4 genes.
The model file names no subsystems; reactions are grouped by the subsystem or pathway that their identifiers have in BiGG, VMH, KEGG or MetaCyc, so a group may be only a fragment of its pathway.

1. Butanoyl-CoA:acetate CoA-transferase (rxn00875_c0), EC 2.8.3.8
   Acetate + Butyryl-CoA <=> Acetyl-CoA + Butyrate  (cytosol_0)
   Genes: (fig|749537.3.peg.1771) and (fig|749537.3.peg.1771)

2. Acetoin racemase (rxn02115_c0), EC 5.1.2.4
   ACTN <=> (S)-Acetoin  (cytosol_0)
   Genes: fig|749537.3.peg.2929

3. Acetoacetate:CoA ligase (AMP-forming) (rxn00988_c0), EC 6.2.1.16
   ATP + CoA + Acetoacetate => PPi + AMP + H+ + Acetoacetyl-CoA  (cytosol_0)
   Genes: ((fig|749537.3.peg.1375) or (fig|749537.3.peg.739)) and unknown gene

Genes: fig|749537.3.peg.1771, fig|749537.3.peg.2929, fig|749537.3.peg.1375, fig|749537.3.peg.739